RNA degradation - Curtobacterium sp. MR_MD2014
KEGG pathway cum03018
Organism: Curtobacterium sp. MR_MD2014 (Prokaryotes > Bacteria > Actinomycetota > Curtobacterium)
The steps and any description are KEGG's general ones. This genome's genes are matched to them by orthology.
Class: Genetic Information Processing > Folding, sorting and degradation

Genes
  NI26_05025: ribonuclease G [K08300; EC 3.1.26.12]
  eno (NI26_03785): enolase [K01689; EC 4.2.1.11]
  NI26_05275: polynucleotide phosphorylase [K00962; EC 2.7.7.8]
  NI26_03405: cold-shock protein [K05592; EC 5.6.2.7]
  NI26_02995: ATP-dependent DNA helicase RecQ [K03654; EC 5.6.2.4]
  NI26_05545: ATP-dependent DNA helicase RecQ [K03654; EC 5.6.2.4]
  NI26_14610: ATP-dependent DNA helicase RecQ [K03654; EC 5.6.2.4]
  NI26_09110: transcription termination factor Rho [K03628]
  NI26_05335: ribonuclease [K12574; EC 3.1.-.-]
  dnaK (NI26_02255): molecular chaperone DnaK [K04043]
  groEL (NI26_14055): molecular chaperone GroEL [K04077; EC 5.6.1.7]
  NI26_14285: polyphosphate kinase [K00937; EC 2.7.4.1]
  NI26_16040: RNA nucleotidyltransferase [K00974; EC 2.7.7.72, 3.1.3.-, 3.1.4.-]
